KBase model GCF_000242255.2: beta-Alanine metabolism
Organism: Frateuria aurantia DSM 6220
4 reactions and 7 genes.
The model file names no subsystems; reactions are grouped by the subsystem or pathway that their identifiers have in BiGG, VMH, KEGG or MetaCyc, so a group may be only a fragment of its pathway.

1. 3-Hydroxypropionyl-CoA hydro-lyase, EC 4.2.1.116, 4.2.1.17
   3-Hydroxypropanoyl-CoA ⇌ H2O + Acrylyl-CoA  (cytosol)
   Genes: FRAAU_RS02015 and FRAAU_RS09985

2. L-aspartate 1-carboxy-lyase (beta-alanine-forming), EC 4.1.1.11, 4.1.1.15
   L-Aspartate + H+ → CO2 + beta-Alanine  (cytosol)
   Genes: FRAAU_RS12590

3. 3-aminopropanal:NAD+ oxidoreductase, EC 1.2.1.-, 1.2.1.19, 1.2.1.3
   NADH + 2 H+ + beta-Alanine ⇌ H2O + NAD + 3-Aminopropanal  (cytosol)
   Genes: FRAAU_RS09030 and FRAAU_RS09645 and FRAAU_RS09005

4. (R)-Pantoate:beta-alanine ligase (AMP-forming), EC 6.3.2.1
   ATP + beta-Alanine + Pantoate → PPi + AMP + 2 H+ + PAN  (cytosol)
   Genes: FRAAU_RS12595